De Novo Triacylglycerol Biosynthesis TG(18:4(6Z,9Z,12Z,15Z)/20:5(5Z,8Z,11Z,14Z,17Z)/20:5(5Z,8Z,11Z,14Z,17Z)) (SMP0091401, PW092421)

Organism: Rattus norvegicus
Category: Metabolic

Summary
A triglyceride (TG, triacylglycerol, TAG, or triacylglyceride) is an ester derived from glycerol and three fatty acids. Triglycerides are the main constituents of body fat in humans and other animals, as well as vegetable fat. They are also present in the blood to enable the bidirectional transference of adipose fat and blood glucose from the liver, and are a major component of human skin oils (Wikipedia). De novo biosynthesis of triglycerides is also known as the phosphatidic acid pathway, and it is mainly associated with the liver and adipose tissue. All membrane-localized enzymes are coloured dark green in the image. First, dihydroxyacetone phosphate (or glycerone phosphate) from glycolysis is used by the cytosolic enzyme glycerol-3-phosphate dehydrogenase [NAD(+)] to synthesize sn-glycerol 3-phosphate. Second, the mitochondrial outer membrane enzyme glycerol-3-phosphate acyltransferase esterifies an acyl-group to the sn-1 position of sn-glycerol 3-phosphate to form 1-acyl-sn-glycerol 3-phosphate (lysophosphatidic acid or LPA). The next three steps are localized to the endoplasmic reticulum membrane. The enzyme 1-acyl-sn-glycerol-3-phosphate acyltransferase converts LPA into phosphatidic acid (1,2-diacyl-sn-glycerol 3-phosphate) by esterifying an acyl-group to the sn-2 position of the glycerol backbone. Next, magnesium-dependent phosphatidate phosphatase catalyzes the conversion of phosphatidic acid into diacylglycerol. Last, the enzyme diacylglycerol O-acyltransferase synthesizes triacylglycerol from diacylglycerol and a fatty acyl-CoA.

Reactions and transport
1. NADH + Dihydroxyacetone phosphate + Hydrogen Ion => NAD + Glycerol 3-phosphate; enzyme: Glycerol-3-phosphate dehydrogenase [NAD(+)], cytoplasmic (Gpd1l)
2. Glycerol 3-phosphate + Stearidonoyl-CoA => Coenzyme A + LPA(18:4(6Z,9Z,12Z,15Z)/0:0); enzyme: Glycerol-3-phosphate acyltransferase 2, mitochondrial (Gpat2)
3. Transport: LPA(18:4(6Z,9Z,12Z,15Z)/0:0) [Mitochondrial Outer Membrane] => LPA(18:4(6Z,9Z,12Z,15Z)/0:0) [Endoplasmic Reticulum Membrane]
4. Eicosapentaenoyl-CoA + LPA(18:4(6Z,9Z,12Z,15Z)/0:0) => Coenzyme A + PA(18:4(6Z,9Z,12Z,15Z)/20:5(5Z,8Z,11Z,14Z,17Z)); enzyme: 1-acylglycerol-3-phosphate O-acyltransferase 1
5. PA(18:4(6Z,9Z,12Z,15Z)/20:5(5Z,8Z,11Z,14Z,17Z)) + Water => DG(18:4(6Z,9Z,12Z,15Z)/20:5(5Z,8Z,11Z,14Z,17Z)/0:0) + Phosphate; enzyme: Lipin 2
6. Eicosapentaenoyl-CoA + DG(18:4(6Z,9Z,12Z,15Z)/20:5(5Z,8Z,11Z,14Z,17Z)/0:0) => Coenzyme A + TG(18:4(6Z,9Z,12Z,15Z)/20:5(5Z,8Z,11Z,14Z,17Z)/20:5(5Z,8Z,11Z,14Z,17Z)); enzyme: Diacylglycerol O-acyltransferase (Dgat1)

Linked pathways
Glycolysis via Dihydroxyacetone phosphate

Proteins
Glycerol-3-phosphate dehydrogenase [NAD(+)] (Gpd1l, D3ZAP9); Glycerol-3-phosphate acyltransferase 2, mitochondrial (Gpat2, D3ZI76); 1-acylglycerol-3-phosphate O-acyltransferase 1; Lipin 2; Diacylglycerol O-acyltransferase 1 (Dgat1, Q9ERM3)

Metabolites
Coenzyme A; DG(18:4(6Z,9Z,12Z,15Z)/20:5(5Z,8Z,11Z,14Z,17Z)/0:0); Dihydroxyacetone phosphate; Eicosapentaenoyl-CoA; Glycerol 3-phosphate; Hydrogen Ion; LPA(18:4(6Z,9Z,12Z,15Z)/0:0); NAD; NADH; PA(18:4(6Z,9Z,12Z,15Z)/20:5(5Z,8Z,11Z,14Z,17Z)); Phosphate; Stearidonoyl-CoA; TG(18:4(6Z,9Z,12Z,15Z)/20:5(5Z,8Z,11Z,14Z,17Z)/20:5(5Z,8Z,11Z,14Z,17Z)); Water